Ralstonia solanacearum (kerima01/FluxAnalysis_Ralstonia): D Glucarate and D galactarate degradation
Organism: Ralstonia solanacearum
4 reactions and 4 genes.

reaction | equation | compartment | EC | gene rule | PMID
glucarate_dehydratase | D_Glucarate => H2O + 5 Dehydro 4 deoxy D glucarate | cytoplasm | 4.2.1.40 | RSc1079 | -
5 dehydro 4 deoxyglucarate dehydratase | 5 Dehydro 4 deoxy D glucarate + proton H => H2O + 2 5 Dioxopentanoate + CO2 | cytoplasm | - | RSp0826 | -
2 5 Dioxopentanoate NADP 5 oxidoreductase | H2O + NADP+ + 2 5 Dioxopentanoate => Nicotinamide adenine dinucleotide phosphate reduced + 2_Oxoglutarate + 2 proton H | cytoplasm | - | RSp0827 | -
galactarate_dehydratase | D_Galactarate => H2O + 5 Dehydro 4 deoxy D glucarate | cytoplasm | 4.2.1.42 | RSp0830 | -

Genes: RSc1079, RSp0827, RSp0826, RSp0830